# Metabolic pathways - Sporothrix schenckii (part 6 of 10)
KEGG pathway ssck01100
Organism: Sporothrix schenckii (Eukaryotes > Fungi > Ascomycetes > Sordariomycetes)
Genes are placed on KEGG's reference pathway by orthology. The organism may not use every step.

Further reactions
Glutaryl-[acp] methyl ester <=> 3-Ketopimeloyl-[acp] methyl ester. Glutaryl-[acp] methyl ester + Malonyl-[acyl-carrier protein] <=> 3-Ketopimeloyl-[acp] methyl ester + CO2 + Acyl-carrier protein (R10119, EC 2.3.1.179). Catalysed by 3-oxoacyl-[acyl-carrier-protein] synthase II: SPSK_07150.
3-Ketopimeloyl-[acp] methyl ester <=> 3-Hydroxypimeloyl-[acp] methyl ester. 3-Ketopimeloyl-[acp] methyl ester + NADPH + H+ <=> 3-Hydroxypimeloyl-[acp] methyl ester + NADP+ (R10120, EC 1.1.1.100). Catalysed by 3-oxoacyl-[acyl-carrier protein] reductase: SPSK_00871, SPSK_02700.
5-Methoxy-2-methyl-3-(all-trans-polyprenyl)benzene-1,4-diol <=> 3-Demethylubiquinol. 5-Methoxy-2-methyl-3-(all-trans-polyprenyl)benzene-1,4-diol + Reduced acceptor + Oxygen <=> 3-Demethylubiquinol + Acceptor + H2O (R12067, EC 1.14.99.60). Catalysed by 3-demethoxyubiquinol 3-hydroxylase: SPSK_09652.
L-Aspartate 4-semialdehyde <=> (2S,4S)-4-Hydroxy-2,3,4,5-tetrahydrodipicolinate. L-Aspartate 4-semialdehyde + Pyruvate <=> (2S,4S)-4-Hydroxy-2,3,4,5-tetrahydrodipicolinate + H2O (R10147, EC 4.3.3.7). Catalysed by 4-hydroxy-tetrahydrodipicolinate synthase: SPSK_03521.
L-Xylulose <=> Xylitol. Xylitol + NADP+ <=> L-Xylulose + NADPH + H+ (R01904, EC 1.1.1.10). Catalysed by L-xylulose reductase: SPSK_06457.
Xylitol <=> D-Xylulose. Xylitol + NAD+ <=> D-Xylulose + NADH + H+ (R01896, EC 1.1.1.14, 1.1.1.9). Catalysed by L-iditol 2-dehydrogenase: SPSK_00513, SPSK_07668; D-xylulose reductase: SPSK_01724, SPSK_01795.
D-Xylulose <=> D-Xylulose 5-phosphate. ATP + D-Xylulose <=> ADP + D-Xylulose 5-phosphate (R01639, EC 2.7.1.17). Catalysed by xylulokinase: SPSK_08821.
(GlcNAc)4 (Man)3 (Asn)1 <=> (GlcNAc)5 (Man)3 (Asn)1. UDP-N-acetyl-D-glucosamine + G00015 <=> UDP + G00019 (R05986, EC 2.4.1.144). Catalysed by beta-1,4-mannosyl-glycoprotein beta-1,4-N-acetylglucosaminyltransferase: SPSK_03420.
(GlcA)2 (GlcN)1 (GlcNAc)1 (S)3 <=> (GlcA)2 (GlcN)1 (GlcNAc)1 (S)2. G13036 + H2O <=> G13037 + Sulfate (R07814, EC 3.10.1.1). Catalysed by N-sulfoglucosamine sulfohydrolase: SPSK_06264.
5-Carboxy-2-pentenoyl-CoA <=> (3S)-3-Hydroxyadipyl-CoA. 5-Carboxy-2-pentenoyl-CoA + H2O <=> (3S)-3-Hydroxyadipyl-CoA (R06942, EC 4.2.1.17). Catalysed by enoyl-CoA hydratase: SPSK_09558.
(3S)-3-Hydroxyadipyl-CoA <=> 3-Oxoadipyl-CoA. (3S)-3-Hydroxyadipyl-CoA + NAD+ <=> 3-Oxoadipyl-CoA + NADH + H+ (R06941, EC 1.1.1.157). Catalysed by 3-hydroxybutyryl-CoA dehydrogenase: SPSK_04419.
Oxaloacetate + Propanoyl-CoA <=> 2-Methylcitrate. 2-Methylcitrate + CoA <=> Propanoyl-CoA + Oxaloacetate + H2O (R00931, EC 2.3.3.5). Catalysed by 2-methylcitrate synthase: SPSK_02464.
2-Methylcitrate <=> (Z)-But-2-ene-1,2,3-tricarboxylate. 2-Methylcitrate <=> (Z)-But-2-ene-1,2,3-tricarboxylate + H2O (R04424, EC 4.2.1.79). Catalysed by 2-methylcitrate dehydratase: SPSK_06155.
(2S,3R)-3-Hydroxybutane-1,2,3-tricarboxylate <=> Succinate. (2S,3R)-3-Hydroxybutane-1,2,3-tricarboxylate <=> Pyruvate + Succinate (R00409, EC 4.1.3.30). Catalysed by isocitrate/methylisocitrate lyase: SPSK_02361, SPSK_06195, SPSK_09079.
D-Fructose 6-phosphate <=> D-Mannose 6-phosphate. D-Mannose 6-phosphate <=> D-Fructose 6-phosphate (R00772, EC 5.3.1.8). Catalysed by mannose-6-phosphate isomerase: SPSK_09236.
Oxaloacetate <=> L-Aspartate. L-Aspartate + 2-Oxoglutarate <=> Oxaloacetate + L-Glutamate (R00355, EC 2.6.1.1). Catalysed by aspartate aminotransferase, cytoplasmic: SPSK_07549, SPSK_07650; aspartate aminotransferase, mitochondrial: SPSK_03239.
Pyruvate <=> L-Alanine. L-Alanine + 2-Oxoglutarate <=> Pyruvate + L-Glutamate (R00258, EC 2.6.1.2). Catalysed by alanine transaminase: SPSK_05261.
(6Z,9Z,12Z,15Z,18Z,21Z)-3-Oxotetracosahexaenoyl-CoA => (4Z,7Z,10Z,13Z,16Z,19Z)-Docosahexaenoyl-CoA. (4Z,7Z,10Z,13Z,16Z,19Z)-Docosahexaenoyl-CoA + Acetyl-CoA <=> CoA + (6Z,9Z,12Z,15Z,18Z,21Z)-3-Oxotetracosahexaenoyl-CoA (R07937, EC 2.3.1.16, 2.3.1.176). Catalysed by acetyl-CoA acyltransferase 1: SPSK_02530, SPSK_04310, SPSK_09295; sterol carrier protein 2: SPSK_02507.
(6Z,9Z,12Z,15Z,18Z)-3-Oxotetracosapentaenoyl-CoA => (4Z,7Z,10Z,13Z,16Z)-Docosapentaenoyl-CoA. (4Z,7Z,10Z,13Z,16Z)-Docosapentaenoyl-CoA + Acetyl-CoA <=> CoA + (6Z,9Z,12Z,15Z,18Z)-3-Oxotetracosapentaenoyl-CoA (R07953, EC 2.3.1.16, 2.3.1.176). Catalysed by acetyl-CoA acyltransferase 1: SPSK_02530, SPSK_04310, SPSK_09295; sterol carrier protein 2: SPSK_02507.
N-Acetyl-L-citrulline <=> L-Citrulline. N-Acetyl-L-citrulline + H2O <=> Acetate + L-Citrulline (R09107, EC 3.5.1.16). Catalysed by acetylornithine deacetylase: SPSK_00139, SPSK_09336.
Acetate <=> Acetyl phosphate. ATP + Acetate <=> ADP + Acetyl phosphate (R00315, EC 2.7.2.1). Catalysed by acetate kinase: SPSK_07559.
Acetate <=> Acetyl-CoA. ATP + Acetate + CoA <=> AMP + Diphosphate + Acetyl-CoA (R00235, EC 6.2.1.1). Catalysed by acetyl-CoA synthetase: SPSK_01452.
2-Oxo-3-hydroxy-4-phosphobutanoate <=> O-Phospho-4-hydroxy-L-threonine. O-Phospho-4-hydroxy-L-threonine + 2-Oxoglutarate <=> 2-Oxo-3-hydroxy-4-phosphobutanoate + L-Glutamate (R05085, EC 2.6.1.52). Catalysed by phosphoserine aminotransferase: SPSK_02512.
Pyridoxine phosphate <=> Pyridoxal phosphate. Pyridoxine phosphate + Oxygen <=> Hydrogen peroxide + Pyridoxal phosphate (R00278, EC 1.4.3.5). Catalysed by pyridoxamine 5'-phosphate oxidase: SPSK_00831, SPSK_01886.
D-Galactonate <=> 2-Dehydro-3-deoxy-D-galactonate. D-Galactonate <=> 2-Dehydro-3-deoxy-D-galactonate + H2O (R03033, EC 4.2.1.6). Catalysed by galactonate dehydratase: SPSK_04317.
L-Tryptophan <=> Tryptamine. L-Tryptophan <=> Tryptamine + CO2 (R00685, EC 4.1.1.105, 4.1.1.28). Catalysed by aromatic-L-amino-acid/L-tryptophan decarboxylase: SPSK_03252.
17alpha-Hydroxyprogesterone <=> 5alpha-Pregnan-17alpha-ol-3,20-dione. 5alpha-Pregnan-17alpha-ol-3,20-dione + NADP+ <=> 17alpha-Hydroxyprogesterone + NADPH + H+ (R13215, EC 1.3.1.22). Catalysed by 3-oxo-5-alpha-steroid 4-dehydrogenase 1: SPSK_00310.
2-trans,6-trans-Farnesal <=> Farnesoic acid. 2-trans,6-trans-Farnesal + NAD+ + H2O <=> Farnesoic acid + NADH + H+ (R08146, EC 1.2.1.3). Catalysed by aldehyde dehydrogenase (NAD+): SPSK_00262, SPSK_00777, SPSK_05230, SPSK_06251, SPSK_07521.
5,6-Dihydrouracil <=> 3-Ureidopropionate. 5,6-Dihydrouracil + H2O <=> 3-Ureidopropionate (R02269, EC 3.5.2.2). Catalysed by dihydropyrimidinase: SPSK_01682, SPSK_01691, SPSK_07448.
(R)-5,6-Dihydrothymine <=> (R)-3-Ureidoisobutyrate. (R)-5,6-Dihydrothymine + H2O <=> (R)-3-Ureidoisobutyrate (R03055, EC 3.5.2.2). Catalysed by dihydropyrimidinase: SPSK_01682, SPSK_01691, SPSK_07448.
L-Threonine <=> 2-Oxobutanoate. L-Threonine <=> 2-Oxobutanoate + Ammonia (R00996, EC 4.3.1.19). Catalysed by threonine dehydratase: SPSK_06124, SPSK_07624; L-serine/L-threonine ammonia-lyase: SPSK_05364.
(Gal)1 (GlcNAc)2 (S)1 <=> (Gal)1 (GlcNAc)1 (S)1. G13074 + H2O <=> G01391 + N-Acetyl-D-glucosamine (R07809, EC 3.2.1.52). Catalysed by hexosaminidase: SPSK_08872.
(Gal)1 (GlcNAc)2 (S)2 <=> (Gal)1 (GlcNAc)1 (S)1. G13073 + H2O <=> G01391 + N-Acetyl-D-glucosamine 6-sulfate (R07810, EC 3.2.1.52). Catalysed by hexosaminidase: SPSK_08872.
L-Cystathionine <=> L-Cysteine. L-Cystathionine + H2O <=> L-Cysteine + Ammonia + 2-Oxobutanoate (R01001, EC 4.4.1.1). Catalysed by cystathionine gamma-lyase: SPSK_00793.
L-Tyrosine <=> Tyramine. L-Tyrosine <=> Tyramine + CO2 (R00736, EC 4.1.1.28). Catalysed by aromatic-L-amino-acid/L-tryptophan decarboxylase: SPSK_03252.
Ammonia <=> L-Glutamine. ATP + L-Glutamate + Ammonia <=> ADP + Orthophosphate + L-Glutamine (R00253, EC 6.3.1.2). Catalysed by glutamine synthetase: SPSK_02440, SPSK_03217.
(2R)-3-Sulfolactate <=> 3-Sulfopyruvate. (2R)-3-Sulfolactate + NAD+ <=> 3-Sulfopyruvate + NADH + H+ (R07136, EC 1.1.1.37). Catalysed by malate dehydrogenase: SPSK_02491, SPSK_07596.
O-Phospho-L-homoserine <=> L-Threonine. O-Phospho-L-homoserine + H2O <=> L-Threonine + Orthophosphate (R01466, EC 4.2.3.1). Catalysed by threonine synthase: SPSK_02376.
(GlcNAc)2 (Man)5 (Asn)1 => (GlcNAc)2 (Man)9 (Asn)1. GDP-D-mannose + G10694 <=> GDP + G01813 (R08599, EC 2.4.1.232). Catalysed by alpha 1,6-mannosyltransferase: SPSK_09242.
8-Amino-7-(carboxyamino)nonanoate <=> Dethiobiotin. 8-Amino-7-(carboxyamino)nonanoate + ATP <=> Dethiobiotin + ADP + Orthophosphate (R12934, EC 6.3.3.3). Catalysed by bifunctional dethiobiotin synthetase / spermidine---8-amino-7-oxononanoate transaminase: SPSK_03105.
N-Acetyl-alpha-D-galactosamine 1-phosphate <=> UDP-N-acetyl-D-galactosamine. UTP + N-Acetyl-alpha-D-galactosamine 1-phosphate <=> Diphosphate + UDP-N-acetyl-D-galactosamine (R10183, EC 2.7.7.83). Catalysed by UDP-N-acetylglucosamine/UDP-N-acetylgalactosamine diphosphorylase: SPSK_00033.
Testosterone <=> Dihydrotestosterone. Dihydrotestosterone + NADP+ <=> Testosterone + NADPH + H+ (R02497, EC 1.3.1.22). Catalysed by 3-oxo-5-alpha-steroid 4-dehydrogenase 1: SPSK_00310; 3-oxo-5-alpha-steroid 4-dehydrogenase 3 / polyprenol reductase: SPSK_02576.
1D-myo-Inositol 3-phosphate <=> myo-Inositol. 1D-myo-Inositol 3-phosphate + H2O <=> myo-Inositol + Orthophosphate (R01187, EC 3.1.3.25). Catalysed by myo-inositol-1(or 4)-monophosphatase: SPSK_00847, SPSK_09509.
5-Hydroxy-L-tryptophan <=> Serotonin. 5-Hydroxy-L-tryptophan <=> Serotonin + CO2 (R02701, EC 4.1.1.28). Catalysed by aromatic-L-amino-acid/L-tryptophan decarboxylase: SPSK_03252.
(S)-Malate <=> Pyruvate + CO2. (S)-Malate + NADP+ <=> Pyruvate + CO2 + NADPH + H+ (R00216, EC 1.1.1.40). Catalysed by malate dehydrogenase (oxaloacetate-decarboxylating)(NADP+): SPSK_01037.
D-erythro-3-Methylmalate <=> 2-Oxobutanoate. 2-Oxobutanoate + CO2 + NADH + H+ <=> D-erythro-3-Methylmalate + NAD+ (R00994, EC 1.1.1.85). Catalysed by 3-isopropylmalate dehydrogenase: SPSK_01808, SPSK_02487.
[Lipoyl-carrier protein E2]-N6-octanoyl-L-lysine <=> Enzyme N6-(dihydrolipoyl)lysine. [Lipoyl-carrier protein E2]-N6-octanoyl-L-lysine + [Fe-S] cluster scaffold protein carrying a [4Fe-4S]2+ cluster + 2 S-Adenosyl-L-methionine + 2 Reduced [2Fe-2S] ferredoxin + 8 H+ <=> Enzyme N6-(dihydrolipoyl)lysine + [Fe-S] cluster scaffold protein + 2 Hydrogen sulfide + 4 Fe2+ + 2 L-Methionine + 2 5'-Deoxyadenosine + 2 Oxidized [2Fe-2S] ferredoxin (R12423, EC 2.8.1.8). Catalysed by lipoyl synthase: SPSK_09284.
2,5-Dioxopentanoate <=> 2-Oxoglutarate. 2,5-Dioxopentanoate + NADP+ + H2O <=> 2-Oxoglutarate + NADPH + H+ (R00264, EC 1.2.1.3). Catalysed by aldehyde dehydrogenase (NAD+): SPSK_00262, SPSK_00777, SPSK_05230, SPSK_06251, SPSK_07521.
5-(2-Hydroxyethyl)-4-methylthiazole <=> 4-Methyl-5-(2-phosphooxyethyl)thiazole. ATP + 5-(2-Hydroxyethyl)-4-methylthiazole <=> ADP + 4-Methyl-5-(2-phosphooxyethyl)thiazole (R04448, EC 2.7.1.50). Catalysed by thiamine-phosphate diphosphorylase / hydroxyethylthiazole kinase: SPSK_02391.
4-Amino-5-hydroxymethyl-2-methylpyrimidine <=> 4-Amino-2-methyl-5-(phosphooxymethyl)pyrimidine. ATP + 4-Amino-5-hydroxymethyl-2-methylpyrimidine <=> ADP + 4-Amino-2-methyl-5-(phosphooxymethyl)pyrimidine (R03471, EC 2.7.1.49). Catalysed by hydroxymethylpyrimidine/phosphomethylpyrimidine kinase / thiaminase: SPSK_10761.
4-Amino-5-hydroxymethyl-2-methylpyrimidine diphosphate + 4-Methyl-5-(2-phosphooxyethyl)thiazole <=> Thiamin monophosphate. 4-Amino-5-hydroxymethyl-2-methylpyrimidine diphosphate + 4-Methyl-5-(2-phosphooxyethyl)thiazole <=> Diphosphate + Thiamin monophosphate (R03223, EC 2.5.1.3). Catalysed by thiamine-phosphate diphosphorylase / hydroxyethylthiazole kinase: SPSK_02391.
Prephenate <=> 3-(4-Hydroxyphenyl)pyruvate. Prephenate + NADP+ <=> 3-(4-Hydroxyphenyl)pyruvate + CO2 + NADPH + H+ (R01730, EC 1.3.1.13). Catalysed by prephenate dehydrogenase (NADP+): SPSK_07157.
1D-myo-Inositol 1,3,4,6-tetrakisphosphate <=> 1D-myo-Inositol 1,3,4,5,6-pentakisphosphate. ATP + 1D-myo-Inositol 1,3,4,6-tetrakisphosphate <=> ADP + 1D-myo-Inositol 1,3,4,5,6-pentakisphosphate (R03478, EC 2.7.1.140). Catalysed by inositol-polyphosphate multikinase: SPSK_09096.
1D-myo-Inositol 1,3,4,5,6-pentakisphosphate <=> Phytic acid. Phytic acid + ADP <=> 1D-myo-Inositol 1,3,4,5,6-pentakisphosphate + ATP (R05202, EC 2.7.1.158). Catalysed by inositol-pentakisphosphate 2-kinase: SPSK_10631.
L-Arogenate <=> L-Phenylalanine. L-Arogenate <=> L-Phenylalanine + H2O + CO2 (R00691, EC 4.2.1.51). Catalysed by prephenate dehydratase: SPSK_06372.
L-Glutamate 5-semialdehyde <=> L-Glutamate. L-Glutamate 5-semialdehyde + NADP+ + H2O <=> L-Glutamate + NADPH + H+ (R13148, EC 1.2.1.88). Catalysed by 1-pyrroline-5-carboxylate dehydrogenase: SPSK_06084.
myo-Inositol <=> D-Glucuronate. myo-Inositol + Oxygen <=> D-Glucuronate + H2O (R01184, EC 1.13.99.1). Catalysed by inositol oxygenase: SPSK_06460.
O-Acetyl-L-serine + Hydrogen sulfide <=> L-Cysteine. O-Acetyl-L-serine + Hydrogen sulfide <=> L-Cysteine + Acetate (R00897, EC 2.5.1.47). Catalysed by cysteine synthase: SPSK_05191, SPSK_09415; O-acetylhomoserine/O-acetylserine sulfhydrylase: SPSK_09162.
N-Acylsphingosine <=> Glucosylceramide. UDP-glucose + N-Acylsphingosine <=> UDP + Glucosylceramide (R01497, EC 2.4.1.80). Catalysed by ceramide glucosyltransferase: SPSK_06146.
Betaine aldehyde <=> Betaine. Betaine aldehyde + NAD+ + H2O <=> Betaine + NADH + 2 H+ (R02565, EC 1.2.1.8). Catalysed by betaine-aldehyde dehydrogenase: SPSK_04247.
Betaine aldehyde <=> Betaine. Betaine aldehyde + NADP+ + H2O <=> Betaine + NADPH + 2 H+ (R02566, EC 1.2.1.8). Catalysed by betaine-aldehyde dehydrogenase: SPSK_04247.
UDP-alpha-D-galactose <=> UDP-alpha-D-galactofuranose (R00505, EC 5.4.99.9). Catalysed by UDP-galactopyranose mutase: SPSK_01583.
Hexadecanoic acid <=> Palmitoyl-CoA. ATP + Hexadecanoic acid + CoA <=> AMP + Palmitoyl-CoA + Diphosphate (R01280, EC 6.2.1.3). Catalysed by long-chain-fatty-acid---CoA ligase: SPSK_04065, SPSK_05043, SPSK_08737.
Ubiquinone + NADH + H+ => Ubiquinol + NAD+. Ubiquinone + NADH + H+ + 4 H+ <=> Ubiquinol + NAD+ + 4 H+ (R11945, EC 7.1.1.2). Catalysed by NADH-ubiquinone oxidoreductase chain 1: SPSK_11053; NADH-ubiquinone oxidoreductase chain 2: SPSK_11046; NADH-ubiquinone oxidoreductase chain 3: SPSK_11047; NADH-ubiquinone oxidoreductase chain 4: SPSK_11052; NADH-ubiquinone oxidoreductase chain 4L: SPSK_11050; NADH-ubiquinone oxidoreductase chain 5: SPSK_11057; NADH-ubiquinone oxidoreductase chain 6: SPSK_11058; NADH dehydrogenase (ubiquinone) Fe-S protein 1: SPSK_01453; NADH dehydrogenase (ubiquinone) Fe-S protein 2: SPSK_05185; NADH dehydrogenase (ubiquinone) Fe-S protein 3: SPSK_07770; NADH dehydrogenase (ubiquinone) Fe-S protein 7: SPSK_09848; NADH dehydrogenase (ubiquinone) Fe-S protein 8: SPSK_01908; NADH dehydrogenase (ubiquinone) flavoprotein 1: SPSK_00756; NADH dehydrogenase (ubiquinone) flavoprotein 2: SPSK_09478.
Ubiquinone + Succinate <=> Ubiquinol + Fumarate (R13223, EC 1.3.5.1). Catalysed by succinate dehydrogenase (ubiquinone) flavoprotein subunit: SPSK_08603; succinate dehydrogenase (ubiquinone) iron-sulfur subunit: SPSK_09529.
D-Ribose 5-phosphate <=> 5-Phospho-alpha-D-ribose 1-diphosphate. ATP + D-Ribose 5-phosphate <=> AMP + 5-Phospho-alpha-D-ribose 1-diphosphate (R01049, EC 2.7.6.1). Catalysed by ribose-phosphate pyrophosphokinase: SPSK_01711, SPSK_04303, SPSK_09028.
(Glc)3 (GlcNAc)2 (Man)9 (PP-Dol)1 + Protein asparagine <=> Dolichyl diphosphate + (Glc)3 (GlcNAc)2 (Man)9 (Asn)1. Protein asparagine + G00008 <=> Dolichyl diphosphate + G00009 (R05976, EC 2.4.99.18). Catalysed by dolichyl-diphosphooligosaccharide---protein glycosyltransferase: SPSK_00705; dolichyl-diphosphooligosaccharide---protein glycosyltransferase subunit 1 (ribophorin I): SPSK_05265; dolichyl-diphosphooligosaccharide---protein glycosyltransferase subunit 2 (ribophorin II): SPSK_03517; dolichyl-diphosphooligosaccharide---protein glycosyltransferase subunit DAD1/OST2: SPSK_03637; dolichyl-diphosphooligosaccharide---protein glycosyltransferase subunit 3/6: SPSK_05372; dolichyl-diphosphooligosaccharide---protein glycosyltransferase subunit DDOST/WBP1: SPSK_03295.
ADP + Orthophosphate <=> ATP + H2O. ATP + H2O <=> ADP + Orthophosphate (R00086, EC 3.6.1.5). Catalysed by Golgi apyrase: SPSK_07107.
D-Ribose 5-phosphate + D-Glyceraldehyde 3-phosphate + L-Glutamine <=> Pyridoxal phosphate. D-Ribose 5-phosphate + D-Glyceraldehyde 3-phosphate + L-Glutamine <=> Pyridoxal phosphate + L-Glutamate + 3 H2O + Orthophosphate (R10089, EC 4.3.3.6). Catalysed by pyridoxal 5'-phosphate synthase pdxS subunit: SPSK_03480.
2-Oxoadipate <=> Glutaryl-CoA. 2-Oxoadipate + CoA + NAD+ <=> Glutaryl-CoA + CO2 + NADH + H+ (R01933, EC 1.2.1.-). Catalysed by dihydrolipoyl dehydrogenase: SPSK_00489; 2-oxoglutarate dehydrogenase E2 component (dihydrolipoamide succinyltransferase): SPSK_00516.
3-Dehydroshikimate <=> 3,4-Dihydroxybenzoate. 3-Dehydroshikimate <=> 3,4-Dihydroxybenzoate + H2O (R01627, EC 4.2.1.118). Catalysed by 3-dehydroshikimate dehydratase: SPSK_00738, SPSK_03395, SPSK_06383.
(R)-Mevalonate <=> Mevalonyl-CoA (R13751). Catalysed by mevalonyl-CoA ligase: SPSK_01556.
Anhydromevalonyl-CoA + N5-Hydroxy-L-ornithine <=> N5-Anhydromevalonyl-N5-hydroxy-L-ornithine. N5-Hydroxy-L-ornithine + Anhydromevalonyl-CoA <=> N5-Anhydromevalonyl-N5-hydroxy-L-ornithine + CoA (R13753, EC 2.3.1.-). Catalysed by N5-hydroxy-L-ornithine N5-transacylase: SPSK_06328.
Malonyl-[acyl-carrier protein] + Hexadecanoyl-[acp] <=> 3-Oxostearoyl-[acp]. Hexadecanoyl-[acp] + Malonyl-[acyl-carrier protein] <=> 3-Oxostearoyl-[acp] + Acyl-carrier protein + CO2 (R07762, EC 2.3.1.179, 2.3.1.199). Catalysed by 3-oxoacyl-[acyl-carrier-protein] synthase II: SPSK_07150; fatty acid elongase 3: SPSK_05380.
3-Oxostearoyl-[acp] <=> (3R)-3-Hydroxyoctadecanoyl-[acyl-carrier protein]. 3-Oxostearoyl-[acp] + NADPH + H+ <=> (3R)-3-Hydroxyoctadecanoyl-[acyl-carrier protein] + NADP+ (R07763, EC 1.1.1.100). Catalysed by 3-oxoacyl-[acyl-carrier protein] reductase: SPSK_00871, SPSK_02700.
Hexadecanoic acid <=> Palmitoyl-CoA. Palmitoyl-CoA + H2O <=> CoA + Hexadecanoic acid (R01274, EC 3.1.2.22). Catalysed by palmitoyl-protein thioesterase: SPSK_03444.
Palmitoyl-CoA + Retinol <=> CoA + Retinyl palmitate (R02367, EC 2.3.1.76). Catalysed by diacylglycerol O-acyltransferase 1: SPSK_02335.
Retinol <=> Retinal. Retinol + NAD+ <=> Retinal + NADH + H+ (R02124, EC 1.1.1.1). Catalysed by S-(hydroxymethyl)glutathione dehydrogenase / alcohol dehydrogenase: SPSK_05312; alcohol dehydrogenase, propanol-preferring: SPSK_01190, SPSK_05406, SPSK_06408, SPSK_07585, SPSK_07649.
Links Retinol and Retinyl ester. Acyl-CoA + Retinol <=> CoA + Retinyl ester (R02366, EC 2.3.1.76). Catalysed by diacylglycerol O-acyltransferase 1: SPSK_02335.
11-cis-Retinol <=> 11-cis-Retinyl palmitate. Palmitoyl-CoA + 11-cis-Retinol <=> CoA + 11-cis-Retinyl palmitate (R08381, EC 2.3.1.76). Catalysed by diacylglycerol O-acyltransferase 1: SPSK_02335.
CoA <=> Acyl-carrier protein. CoA + Apo-[acyl-carrier protein] <=> Adenosine 3',5'-bisphosphate + Acyl-carrier protein (R01625, EC 2.7.8.-). Catalysed by 4'-phosphopantetheinyl transferase: SPSK_09541.
Hexadecanoyl-[acp] <=> Palmitoyl-CoA. Hexadecanoyl-[acp] + CoA <=> Palmitoyl-CoA + Acyl-carrier protein (R10700, EC 2.3.1.86). Catalysed by fatty acid synthase subunit beta, fungi type: SPSK_04790.
Malonyl-CoA <=> Very-long-chain 3-oxoacyl-CoA. Very-long-chain acyl-CoA + Malonyl-CoA <=> Very-long-chain 3-oxoacyl-CoA + CO2 + CoA (R10825, EC 2.3.1.199). Catalysed by fatty acid elongase 3: SPSK_05380.
Acetoacetyl-CoA <=> Acetoacetate. Succinyl-CoA + Acetoacetate <=> Succinate + Acetoacetyl-CoA (R00410, EC 2.8.3.5). Catalysed by 3-oxoacid CoA-transferase: SPSK_00103, SPSK_01628.
Acetoacetyl-CoA <=> Acetoacetate. ATP + Acetoacetate + CoA <=> AMP + Diphosphate + Acetoacetyl-CoA (R01357, EC 6.2.1.16). Catalysed by acetoacetyl-CoA synthetase: SPSK_04033, SPSK_07159.
Acetoacetyl-CoA <=> (S)-3-Hydroxybutanoyl-CoA. (S)-3-Hydroxybutanoyl-CoA + NADP+ <=> Acetoacetyl-CoA + NADPH + H+ (R01976, EC 1.1.1.157). Catalysed by 3-hydroxybutyryl-CoA dehydrogenase: SPSK_04419.
Episterol <=> 5,7,24(28)-Ergostatrienol. Episterol + 2 Ferrocytochrome b5 + Oxygen + 2 H+ <=> 5,7,24(28)-Ergostatrienol + 2 Ferricytochrome b5 + 2 H2O (R07505). Catalysed by Delta7-sterol 5-desaturase: SPSK_02588.
24-Methylenecholesterol <=> 24-epi-Campesterol. 24-Methylenecholesterol + NADPH + H+ <=> 24-epi-Campesterol + NADP+ (R11096, EC 1.3.1.-). Catalysed by Delta24-sterol reductase: SPSK_02409.
Carnosine <=> beta-Alanyl-N(pi)-methyl-L-histidine. S-Adenosyl-L-methionine + Carnosine <=> S-Adenosyl-L-homocysteine + beta-Alanyl-N(pi)-methyl-L-histidine (R02144, EC 2.1.1.22). Catalysed by carnosine N-methyltransferase: SPSK_05253.
3-Oxopropanoate <=> beta-Alanine. beta-Alanine + 2-Oxoglutarate <=> 3-Oxopropanoate + L-Glutamate (R00908, EC 2.6.1.19). Catalysed by 4-aminobutyrate aminotransferase / (S)-3-amino-2-methylpropionate transaminase: SPSK_05199.
Methylmalonate <=> (R)-Methylmalonyl-CoA. Methylmalonate + CoA + ATP <=> (R)-Methylmalonyl-CoA + AMP + Diphosphate (R03383, EC 6.2.1.-). Catalysed by malonyl-CoA/methylmalonyl-CoA synthetase: SPSK_05089.
Propanoyl-CoA <=> 2-Methylacetoacetyl-CoA. Propanoyl-CoA + Acetyl-CoA <=> CoA + 2-Methylacetoacetyl-CoA (R00927, EC 2.3.1.16). Catalysed by acetyl-CoA acyltransferase 1: SPSK_02530, SPSK_04310, SPSK_09295.
Propanoyl-CoA <=> Enzyme N6-(S-propyldihydrolipoyl)lysine. Propanoyl-CoA + Enzyme N6-(dihydrolipoyl)lysine <=> CoA + Enzyme N6-(S-propyldihydrolipoyl)lysine (R10998, EC 2.3.1.168). Catalysed by 2-oxoisovalerate dehydrogenase E2 component (dihydrolipoyl transacylase): SPSK_09017.
2,5-Dichloro-4-oxohex-2-enedioate <=> 2,5-Dichloro-carboxymethylenebut-2-en-4-olide. 2,5-Dichloro-carboxymethylenebut-2-en-4-olide + H2O <=> 2,5-Dichloro-4-oxohex-2-enedioate (R06835, EC 3.1.1.45). Catalysed by carboxymethylenebutenolidase: SPSK_07529.
L-Glutamate <=> L-Glutamine. L-Glutamine + H2O <=> L-Glutamate + Ammonia (R00256, EC 6.3.5.5). Catalysed by carbamoyl-phosphate synthase large subunit: SPSK_05845; carbamoyl-phosphate synthase small subunit: SPSK_01077; carbamoyl-phosphate synthase / aspartate carbamoyltransferase: SPSK_00652.
2-Oxoglutaramate <=> 2-Oxoglutarate. 2-Oxoglutaramate + H2O <=> 2-Oxoglutarate + Ammonia (R00269, EC 3.5.1.3). Catalysed by omega-amidase: SPSK_06399.
2-Oxoglutarate <=> L-Glutamate. 2 L-Glutamate + NAD+ <=> L-Glutamine + 2-Oxoglutarate + NADH + H+ (R00093, EC 1.4.1.14). Catalysed by glutamate synthase (NADH): SPSK_08269.
L-Glutamate <=> (S)-1-Pyrroline-5-carboxylate. (S)-1-Pyrroline-5-carboxylate + NAD+ + 2 H2O <=> L-Glutamate + NADH + H+ (R00707, EC 1.2.1.88). Catalysed by 1-pyrroline-5-carboxylate dehydrogenase: SPSK_06084.
2-Oxoglutarate <=> L-Glutamate. L-Glutamate + NAD+ + H2O <=> 2-Oxoglutarate + Ammonia + NADH + H+ (R00243, EC 1.4.1.2). Catalysed by glutamate dehydrogenase: SPSK_05871.
Glycine + 2-Oxoglutarate <=> Glyoxylate + L-Glutamate. Glycine + H2O + Oxygen <=> Glyoxylate + Ammonia + Hydrogen peroxide (R00366, EC 1.4.3.3). Catalysed by D-amino-acid oxidase: SPSK_00810, SPSK_09289, SPSK_09377, SPSK_09463.
Glyoxylate <=> (4R)-4-Hydroxy-2-oxoglutarate. (4R)-4-Hydroxy-2-oxoglutarate <=> Pyruvate + Glyoxylate (R00471, EC 4.1.3.16). Catalysed by 4-hydroxy-2-oxoglutarate aldolase: SPSK_00143, SPSK_01848, SPSK_03433, SPSK_03475, SPSK_07785.
(4R)-4-Hydroxy-2-oxoglutarate <=> L-erythro-4-Hydroxyglutamate. L-erythro-4-Hydroxyglutamate + 2-Oxoglutarate <=> (4R)-4-Hydroxy-2-oxoglutarate + L-Glutamate (R05052, EC 2.6.1.1). Catalysed by aspartate aminotransferase, cytoplasmic: SPSK_07549, SPSK_07650; aspartate aminotransferase, mitochondrial: SPSK_03239.
L-erythro-4-Hydroxyglutamate <=> L-1-Pyrroline-3-hydroxy-5-carboxylate. L-1-Pyrroline-3-hydroxy-5-carboxylate + NAD+ + 2 H2O <=> L-erythro-4-Hydroxyglutamate + NADH + H+ (R04444, EC 1.2.1.88). Catalysed by 1-pyrroline-5-carboxylate dehydrogenase: SPSK_06084.
L-erythro-4-Hydroxyglutamate <=> L-1-Pyrroline-3-hydroxy-5-carboxylate. L-1-Pyrroline-3-hydroxy-5-carboxylate + NADP+ + 2 H2O <=> L-erythro-4-Hydroxyglutamate + NADPH + H+ (R04445, EC 1.2.1.88). Catalysed by 1-pyrroline-5-carboxylate dehydrogenase: SPSK_06084.
L-erythro-4-Hydroxyglutamate <=> L-4-Hydroxyglutamate semialdehyde. L-erythro-4-Hydroxyglutamate + NADH + H+ <=> L-4-Hydroxyglutamate semialdehyde + NAD+ + H2O (R05051, EC 1.2.1.88). Catalysed by 1-pyrroline-5-carboxylate dehydrogenase: SPSK_06084.
L-Serine + Glyoxylate <=> Glycine + Hydroxypyruvate. L-Serine + Pyruvate <=> Hydroxypyruvate + L-Alanine (R00585, EC 2.6.1.51). Catalysed by alanine-glyoxylate transaminase / serine-glyoxylate transaminase / serine-pyruvate transaminase: SPSK_01601.
Pyridoxine <=> Pyridoxine phosphate. ATP + Pyridoxine <=> ADP + Pyridoxine phosphate (R01909, EC 2.7.1.35). Catalysed by pyridoxine kinase: SPSK_09207.
Glycine <=> L-Threonine. L-Threonine <=> Glycine + Acetaldehyde (R00751, EC 4.1.2.48). Catalysed by threonine aldolase: SPSK_03403.
alpha-Aminopropiononitrile <=> Alanine. alpha-Aminopropiononitrile + 2 H2O <=> Alanine + Ammonia (R03542, EC 3.5.5.1). Catalysed by nitrilase: SPSK_00250.
gamma-Amino-gamma-cyanobutanoate <=> Glutamate. gamma-Amino-gamma-cyanobutanoate + 2 H2O <=> Glutamate + Ammonia (R01887, EC 3.5.5.1). Catalysed by nitrilase: SPSK_00250.
Pyruvate <=> (S)-Lactate. (S)-Lactate + 2 Ferricytochrome c <=> Pyruvate + 2 Ferrocytochrome c + 2 H+ (R00196, EC 1.1.2.3). Catalysed by L-lactate dehydrogenase (cytochrome): SPSK_04243, SPSK_09126, SPSK_09153.
(S)-Lactate <=> Acetate. (S)-Lactate + Oxygen <=> Acetate + CO2 + H2O (R00319, EC 1.13.12.4). Catalysed by lactate 2-monooxygenase: SPSK_03321.
Acetate <=> Acetyl-CoA. Acetyl-CoA + H2O <=> CoA + Acetate (R00227, EC 3.1.2.1). Catalysed by acetyl-CoA hydrolase: SPSK_09099.
Acetate <=> Acetyl adenylate. ATP + Acetate <=> Diphosphate + Acetyl adenylate (R00316, EC 6.2.1.1). Catalysed by acetyl-CoA synthetase: SPSK_01452.
Acetyl adenylate <=> Acetyl-CoA. Acetyl adenylate + CoA <=> AMP + Acetyl-CoA (R00236, EC 6.2.1.1). Catalysed by acetyl-CoA synthetase: SPSK_01452.
Acetaldehyde <=> Acetate. Acetaldehyde + NAD+ + H2O <=> Acetate + NADH + H+ (R00710, EC 1.2.1.3). Catalysed by aldehyde dehydrogenase (NAD+): SPSK_00262, SPSK_00777, SPSK_05230, SPSK_06251, SPSK_07521.
(R)-Lactate <=> Methylglyoxal. (R)-Lactate <=> Methylglyoxal + H2O (R09796, EC 4.2.1.130). Catalysed by D-lactate dehydratase: SPSK_04538.
Pyruvate <=> (R)-Lactate. (R)-Lactate + 2 Ferricytochrome c <=> Pyruvate + 2 Ferrocytochrome c + 2 H+ (R00197, EC 1.1.2.4). Catalysed by D-lactate dehydrogenase (cytochrome): SPSK_01091, SPSK_02332, SPSK_03195.
Pyruvate <=> Acetyl-CoA. Pyruvate + CoA + NAD+ <=> Acetyl-CoA + CO2 + NADH + H+ (R00209, EC 1.2.1.104). Catalysed by pyruvate dehydrogenase E1 component subunit alpha: SPSK_01733; pyruvate dehydrogenase E1 component subunit beta: SPSK_06320; dihydrolipoyl dehydrogenase: SPSK_00489; pyruvate dehydrogenase E2 component (dihydrolipoyllysine-residue acetyltransferase): SPSK_07465.
Pyruvate <=> (R)-Lactate. (R)-Lactate + NAD+ <=> Pyruvate + NADH + H+ (R00704, EC 1.1.1.28). Catalysed by D-lactate dehydrogenase: SPSK_01824.
Pyruvate <=> L-Cysteine. L-Cysteine + H2O <=> Hydrogen sulfide + Pyruvate + Ammonia (R00782, EC 4.4.1.1, 4.4.1.13). Catalysed by cystathionine gamma-lyase: SPSK_00793; cysteine-S-conjugate beta-lyase: SPSK_09256.
L-Cystine <=> Thiocysteine. L-Cystine + H2O <=> Pyruvate + Ammonia + Thiocysteine (R02408, EC 4.4.1.1, 4.4.1.13). Catalysed by cystathionine gamma-lyase: SPSK_00793; cysteine-S-conjugate beta-lyase: SPSK_09256.
